De Novo Triacylglycerol Biosynthesis TG(i-20:0/i-24:0/a-21:0) (SMP0040695, PW041599)

Organism: Homo sapiens
Category: Metabolic

Description:
A triglyceride (TG, triacylglycerol, TAG, or triacylglyceride) is an ester derived from glycerol and three fatty acids. Triglycerides are the main constituents of body fat in humans and other animals, as well as vegetable fat. They are also present in the blood to enable the bidirectional transference of adipose fat and blood glucose from the liver, and are a major component of human skin oils. (Wikipedia) De novo biosynthesis of triglycerides is also known as the phosphatidic acid pathway, and it is mainly associated with the liver and adipose tissue. All membrane-localized enzymes are coloured dark green in the image. First, dihydroxyacetone phosphate (or glycerone phosphate) from glycolysis is used by the cytosolic enzyme glycerol-3-phosphate dehydrogenase [NAD(+)] to synthesize sn-glycerol 3-phosphate. Second, the mitochondrial outer membrane enzyme glycerol-3-phosphate acyltransferase esterifies an acyl-group to the sn-1 position of sn-glycerol 3-phosphate to form 1-acyl-sn-glycerol 3-phosphate (lysophosphatidic acid or LPA). The next three steps are localized to the endoplasmic reticulum membrane. The enzyme 1-acyl-sn-glycerol-3-phosphate acyltransferase converts LPA into phosphatidic acid (1,2-diacyl-sn-glycerol 3-phosphate) by esterifying an acyl-group to the sn-2 position of the glycerol backbone. Next, magnesium-dependent phosphatidate phosphatase catalyzes the conversion of phosphatidic acid into diacylglycerol. Last, the enzyme diacylglycerol O-acyltransferase synthesizes triacylglycerol from diacylglycerol and a fatty acyl-CoA.

Proteins:
Glycerol-3-phosphate acyltransferase 1, mitochondrial (GPAM, Q9HCL2); Glycerol-3-phosphate dehydrogenase [NAD(+)], cytoplasmic (GPD1, P21695); 1-acyl-sn-glycerol-3-phosphate acyltransferase alpha (AGPAT1, Q99943); Diacylglycerol O-acyltransferase 1 (DGAT1, O75907); Phosphatidate phosphatase LPIN1 (LPIN1, Q14693)

Metabolites:
Anteisoheneicosanoyl-CoA; Coenzyme A; DG(i-20:0/i-24:0/0:0); Dihydroxyacetone phosphate; Glycerol 3-phosphate; Hydrogen Ion; Isoeicosanoyl-CoA; Isotetracosanoyl-CoA; LPA(i-20:0/0:0); NAD; NADH; PA(i-20:0/i-24:0); Phosphate; TG(i-20:0/i-24:0/a-21:0); Water

Reactions:
1. NADH + Dihydroxyacetone phosphate + Hydrogen Ion => NAD + Glycerol 3-phosphate; enzyme: Glycerol-3-phosphate dehydrogenase [NAD(+)], cytoplasmic (GPD1)
2. Isoeicosanoyl-CoA + Glycerol 3-phosphate => Coenzyme A + LPA(i-20:0/0:0); enzyme: Glycerol-3-phosphate acyltransferase 1, mitochondrial (GPAM)
3. Isotetracosanoyl-CoA + LPA(i-20:0/0:0) => Coenzyme A + PA(i-20:0/i-24:0); enzyme: 1-acyl-sn-glycerol-3-phosphate acyltransferase alpha (AGPAT1)
4. PA(i-20:0/i-24:0) + Water => DG(i-20:0/i-24:0/0:0) + Phosphate; enzyme: Phosphatidate phosphatase LPIN1 (LPIN1)
5. Anteisoheneicosanoyl-CoA + DG(i-20:0/i-24:0/0:0) => Coenzyme A + TG(i-20:0/i-24:0/a-21:0); enzyme: Diacylglycerol O-acyltransferase 1 (DGAT1)

Linked pathways:
Glycolysis via Dihydroxyacetone phosphate

References:
PMID 18238778, PMID 21873652, PMID 16214399, PMID 8944226, PMID 24549054, PMID 7772607, PMID 14702039, PMID 17974005